One subsystem of AGORA2 Bacteroides dorei ERR2221252, a genome-scale metabolic model of Bacteroides dorei ERR2221252, version 2.01: 18 reactions and 5 genes.

1. Chorismate pyruvate lyase, EC 4.1.3.40
   chorismate → 4-hydroxybenzoate + Pyruvate  (cytosol)
   MetaNetX MNXR1161

2. Hydroxybenzoate octaprenyltransferase, EC 2.5.1.39
   4-hydroxybenzoate + all-trans-Octaprenyl diphosphate → 3-Octaprenyl-4-hydroxybenzoate + Diphosphate  (cytosol)
   MetaNetX MNXR55621

3. Octaprenyl-hydroxybenzoate decarboxylase, EC 4.1.1.-
   3-Octaprenyl-4-hydroxybenzoate + proton → 2-Octaprenylphenol + Carbon dioxide  (cytosol)
   MetaNetX MNXR3978

4. 2-Octaprenylphenol hydroxylase (anaerobic)
   2-Octaprenylphenol + 2 ATP + 3 Water + Nicotinamide adenine dinucleotide → 2-Octaprenyl-6-hydroxyphenol + 2 ADP + 3 proton + Nicotinamide adenine dinucleotide - reduced + 2 hydrogenphosphate  (cytosol)
   MetaNetX MNXR3981

5. 2-octaprenyl-6-hydroxyphenol methylase, EC 2.1.1.222, 2.1.1.64
   2-Octaprenyl-6-hydroxyphenol + S-Adenosyl-L-methionine → 2-Octaprenyl-6-methoxyphenol + S-Adenosyl-L-homocysteine + proton  (cytosol)
   MetaNetX MNXR3953

6. 2-octaprenyl-6-methoxyphenol hydroxylase (anaerobic), EC 1.14.13.-
   2-Octaprenyl-6-methoxyphenol + 2 ATP + 3 Water + Nicotinamide adenine dinucleotide → 2-Octaprenyl-6-methoxy-1,4-benzoquinol + 2 ADP + 3 proton + Nicotinamide adenine dinucleotide - reduced + 2 hydrogenphosphate  (cytosol)

7. 2-Octaprenyl-6-methoxy-benzoquinol methylase, EC 2.1.1.201
   2-Octaprenyl-6-methoxy-1,4-benzoquinol + S-Adenosyl-L-methionine → 2-Octaprenyl-3-methyl-6-methoxy- 1,4-benzoquinol + S-Adenosyl-L-homocysteine + proton  (cytosol)
   MetaNetX MNXR69584

8. 2-Octaprenyl-3-methyl-6-methoxy-1,4-benzoquinol hydroxylase (anaerobic), EC 1.14.13.-
   2-Octaprenyl-3-methyl-6-methoxy- 1,4-benzoquinol + 2 ATP + 3 Water + Nicotinamide adenine dinucleotide → 2-Octaprenyl-3-methyl-5-hydroxy-6-methoxy-1,4-benzoquinol + 2 ADP + 3 proton + Nicotinamide adenine dinucleotide - reduced + 2 hydrogenphosphate  (cytosol)
   MetaNetX MNXR69587

9. 3-Dimethylubiquinonol 3-methyltransferase, EC 2.1.1.64
   2-Octaprenyl-3-methyl-5-hydroxy-6-methoxy-1,4-benzoquinol + S-Adenosyl-L-methionine → S-Adenosyl-L-homocysteine + proton + Ubiquinol-8  (cytosol)
   MetaNetX MNXR1632

10. isochorismate synthase, EC 5.4.99.6
   chorismate ⇌ Isochorismate  (cytosol)
   Genes: ERR2221252.contigs.RAST.CDS.3663 or ERR2221252.contigs.RAST.CDS.3663
   MetaNetX MNXR3070

11. 2-succinyl-5-enolpyruvyl-6-hydroxy-3-cyclohexene-1-carboxylic-acid synthase, EC 2.2.1.9
   2-Oxoglutarate + proton + Isochorismate → 2-Succinyl-5-enolpyruvyl-6-hydroxy-3-cyclohexene-1-carboxylate + Carbon dioxide  (cytosol)
   Genes: ERR2221252.contigs.RAST.CDS.3664
   MetaNetX MNXR57284

12. 2-succinyl-6-hydroxy-2,4-cyclohexadiene-1-carboxylate synthase, EC 4.2.99.20
   2-Succinyl-5-enolpyruvyl-6-hydroxy-3-cyclohexene-1-carboxylate → 2-Succinyl-6-hydroxy-2,4-cyclohexadiene-1-carboxylate + Pyruvate  (cytosol)
   MetaNetX MNXR57288

13. O-succinylbenzoate-CoA synthase, EC 4.2.1.-
   2-Succinyl-6-hydroxy-2,4-cyclohexadiene-1-carboxylate → Water + o-Succinylbenzoate  (cytosol)
   Genes: ERR2221252.contigs.RAST.CDS.3667
   MetaNetX MNXR4945

14. o-succinylbenzoate-CoA ligase, EC 6.2.1.26
   ATP + Coenzyme A + o-Succinylbenzoate → AMP + Diphosphate + O-Succinylbenzoyl-CoA  (cytosol)
   Genes: ERR2221252.contigs.RAST.CDS.3668
   MetaNetX MNXR4944

15. 1,4-dihydroxy-2-naphthoyl-CoA synthase
   proton + O-Succinylbenzoyl-CoA → 1,4-Dihydroxy-2-naphthoyl-CoA + Water  (cytosol)
   Genes: ERR2221252.contigs.RAST.CDS.3665

16. naphthoate synthase, EC 4.1.3.36
   O-Succinylbenzoyl-CoA → Coenzyme A + 1,4-Dihydroxy-2-naphthoate  (cytosol)
   Genes: ERR2221252.contigs.RAST.CDS.3665
   MetaNetX MNXR3857

17. 1,4-dihydroxy-2-naphthoate octaprenyltransferase, EC 2.5.1.74
   1,4-Dihydroxy-2-naphthoate + proton + all-trans-Octaprenyl diphosphate → 2-Demethylmenaquinol 8 + Carbon dioxide + Diphosphate  (cytosol)
   MetaNetX MNXR55224

18. S-adenosylmethione:2-demthylmenaquinole methyltransferase (menaquinone 8), EC 2.1.1.163
   2-Demethylmenaquinol 8 + S-Adenosyl-L-methionine → S-Adenosyl-L-homocysteine + proton + Menaquinol 8  (cytosol)
   MetaNetX MNXR710

Subsystem: Ubiquinone and other terpenoid-quinone biosynthesis